Gluconobacter oxydans 621H SEED model (ModelSEED/ProjectNotebooks): Biotin biosynthesis
Organism: Gluconobacter oxydans 621H
4 reactions and 4 genes.

reaction | equation | compartment | EC | gene rule | PMID
rxn02297: 6-Carboxyhexanoyl-CoA:L-alanine C-carboxyhexanoyltransferase | L-Alanine + H+ + Pimeloyl-CoA => CoA + CO2 + 8-Amino-7-oxononanoate | cytosol | 2.3.1.47 | peg.698 | -
rxn02312: S-Adenosyl-L-methionine:8-amino-7-oxononanoate aminotransferase | S-Adenosyl-L-methionine + 8-Amino-7-oxononanoate <=> 7-8-Diaminononanoate + S-Adenosyl-4-methylthio-2-oxobutanoate | cytosol | 2.6.1.62 | peg.697 | -
rxn02277: 7,8-Diaminononanoate:carbon-dioxide cyclo-ligase | ATP + CO2 + 7-8-Diaminononanoate => ADP + Phosphate + 3 H+ + Dethiobiotin | cytosol | 6.3.3.3 | peg.701 | -
rxn00792: Biotin:CoA ligase (AMP-forming) | PPi + Biotinyl-5-AMP => ATP + H+ + BIOT | cytosol | 6.2.1.11 | peg.80 | -

Genes: peg.701, peg.697, peg.698, peg.80